Lactobacillus salivarius CECT 5713 (Tjmoutinho/Lactobacillus): Glycolysis / Gluconeogenesis
Organism: Ligilactobacillus salivarius CECT 5713
22 reactions and 30 genes.
The model file names no subsystems; reactions are grouped by the subsystem or pathway that their identifiers have in BiGG, VMH, KEGG or MetaCyc, so a group may be only a fragment of its pathway.

- ATP + Oxaloacetate -> ADP + CO2 + Phosphoenolpyruvate in the cytosol. ATP:oxaloacetate carboxy-lyase (transphosphorylating;phosphoenolpyruvate-forming) (EC 4.1.1.49), encoded by 712961_._3_._peg_._104.
- Oxaloacetate + ITP <-> CO2 + Phosphoenolpyruvate + IDP in the cytosol. ITP:oxaloacetate carboxy-lyase (adding ITP; phosphoenolpyruvate-forming) (EC 4.1.1.32), encoded by 712961_._3_._peg_._330.
- ATP + Pyruvate <-> ADP + Phosphoenolpyruvate + H+ in the cytosol. ATP:pyruvate 2-O-phosphotransferase (EC 2.7.1.40), encoded by 712961_._3_._peg_._589.
- 2-Phospho-D-glycerate <-> H2O + Phosphoenolpyruvate in the cytosol. 2-phospho-D-glycerate hydro-lyase (phosphoenolpyruvate-forming) (EC 4.2.1.11), encoded by 712961_._3_._peg_._903.
- H2O + Salicin-6P -> beta-D-Glucose 6-phosphate + Saligenin in the cytosol. Salicin 6-phosphate glucohydrolase (EC 3.2.1.86), encoded by (712961_._3_._peg_._1926 or 712961_._3_._peg_._1927 or 712961_._3_._peg_._1928) or (712961_._3_._peg_._1926 or 712961_._3_._peg_._1927 or 712961_._3_._peg_._1928).
- beta-D-Glucose 6-phosphate <-> D-fructose-6-phosphate in the cytosol. beta-D-Glucose 6-phosphate ketol-isomerase (EC 5.3.1.9), encoded by 712961_._3_._peg_._175.
- ATP + beta-D-Glucose <-> ADP + H+ + beta-D-Glucose 6-phosphate in the cytosol. ATP:beta-D-glucose 6-phosphotransferase (EC 2.7.1.1, 2.7.1.2), encoded by 712961_._3_._peg_._267.
- D-glucose-6-phosphate <-> beta-D-Glucose 6-phosphate in the cytosol. alpha-D-Glucose 6-phosphate ketol-isomerase (EC 5.1.3.15, 5.3.1.9), encoded by 712961_._3_._peg_._175.
- NAD + Phosphate + Glyceraldehyde3-phosphate <-> NADH + H+ + 1,3-Bisphospho-D-glycerate in the cytosol. D-Glyceraldehyde-3-phosphate:NAD+ oxidoreductase(phosphorylating) (EC 1.2.1.12, 1.2.1.59), encoded by 712961_._3_._peg_._906.
- ATP + 3-Phosphoglycerate <-> ADP + 1,3-Bisphospho-D-glycerate in the cytosol. ATP:3-phospho-D-glycerate 1-phosphotransferase (EC 2.7.2.3), encoded by 712961_._3_._peg_._905.
- H+ + 1,3-Bisphospho-D-glycerate <-> DPG in the cytosol. 3-phospho-D-glycerate 1,2-phosphomutase (EC 5.4.2.1, 5.4.2.4), encoded by 712961_._3_._peg_._917.
- Oxaloacetate + GTP -> CO2 + GDP + Phosphoenolpyruvate in the cytosol. GTP:oxaloacetate carboxy-lyase (adding GTP;phosphoenolpyruvate-forming) (EC 4.1.1.32), encoded by 712961_._3_._peg_._330.
- NAD + L-Lactate <-> NADH + Pyruvate + H+ in the cytosol. (S)-Lactate:NAD+ oxidoreductase (EC 1.1.1.27), encoded by (712961_._3_._peg_._1111 or 712961_._3_._peg_._1397 or 712961_._3_._peg_._370) or (712961_._3_._peg_._1111 or 712961_._3_._peg_._1397 or 712961_._3_._peg_._370).
- Pyruvate + TPP + H+ -> CO2 + 2-Hydroxyethyl-ThPP in the cytosol. pyruvate:thiamin diphosphate acetaldehydetransferase (decarboxylating) (EC 1.2.4.1, 2.2.1.6, 4.1.1.1), encoded by 712961_._3_._peg_._1685 or (712961_._3_._peg_._1648 and 712961_._3_._peg_._1649).
- Lipoamide + 2-Hydroxyethyl-ThPP <-> TPP + S-Acetyldihydrolipoamide in the cytosol. 2-(alpha-Hydroxyethyl)thiamine diphosphate:lipoamide (EC 1.2.4.1), encoded by 712961_._3_._peg_._1648 and 712961_._3_._peg_._1649.
- Acetyl-CoA + Dihydrolipoamide <-> CoA + S-Acetyldihydrolipoamide in the cytosol. acetyl-CoA:enzyme N6-(dihydrolipoyl)lysine S-acetyltransferase (EC 2.3.1.12), encoded by 712961_._3_._peg_._1650.
- Glyceraldehyde3-phosphate <-> Glycerone-phosphate in the cytosol. D-glyceraldehyde-3-phosphate aldose-ketose-isomerase (EC 5.3.1.1), encoded by 712961_._3_._peg_._904.
- H2O + Arbutin-6P -> Quinol + beta-D-Glucose 6-phosphate in the cytosol. Arbutin 6-phosphate glucohydrolase (EC 3.2.1.86), encoded by (712961_._3_._peg_._1926 or 712961_._3_._peg_._1927 or 712961_._3_._peg_._1928) or (712961_._3_._peg_._1926 or 712961_._3_._peg_._1927 or 712961_._3_._peg_._1928).
- 2-Phospho-D-glycerate <-> 3-Phosphoglycerate in the cytosol. 2-Phospho-D-glycerate 2,3-phosphomutase (EC 5.4.2.1, 5.4.2.11, 5.4.2.12), encoded by 712961_._3_._peg_._1275 or 712961_._3_._peg_._1288 or 712961_._3_._peg_._1526 or 712961_._3_._peg_._997.
- NAD + Ethanol <-> NADH + H+ + Acetaldehyde in the cytosol. Ethanol:NAD+ oxidoreductase (EC 1.1.1.1, 1.1.1.71), encoded by (712961_._3_._peg_._1171 or 712961_._3_._peg_._1955 or 712961_._3_._peg_._2015) or (712961_._3_._peg_._1171 or 712961_._3_._peg_._1955 or 712961_._3_._peg_._2015).
- Glucose-1-phosphate <-> D-glucose-6-phosphate in the cytosol. alpha-D-Glucose 1-phosphate 1,6-phosphomutase (EC 5.4.2.2, 5.4.2.5), encoded by 712961_._3_._peg_._1022.
- D-Glucose <-> beta-D-Glucose in the cytosol. D-glucose 1-epimerase (EC 5.1.3.3), encoded by 712961_._3_._peg_._1024 or 712961_._3_._peg_._1280.